Phosphatidylcholine Biosynthesis PC(22:0/20:3(8Z,11Z,14Z)) (SMP0014811, PW015682)

Organism: Homo sapiens
Category: Metabolic

Description
Phosphatidylcholines (PC) are a class of phospholipids that incorporate a phosphocholine headgroup into a diacylglycerol backbone. They are the most abundant phospholipid in eukaryotic cell membranes and has both structural and signalling roles. In eukaryotes, there exist two phosphatidylcholine biosynthesis pathways: the Kennedy pathway and the methylation pathway. The Kennedy pathway begins with the direct phosphorylation of free choline into phosphocholine followed by conversion into CDP-choline and subsequently phosphatidylcholine. It is the major synthesis route in animals. The methylation pathway involves the 3 successive methylations of phosphatidylethanolamine to form phosphatidylcholine. The first reaction of the Kennedy pathway involves the cytosol-localized enzyme choline/ethanolamine kinase catalyzing the conversion of choline into phosphocholine. Second, choline-phosphate cytidylyltransferase, localized to the endoplasmic reticulum membrane, catalyzes the conversion of phosphocholine to CDP-choline. Last, choline/ethanolaminephosphotransferase catalyzes phosphatidylcholine biosynthesis from CDP-choline. It requires either magnesium or manganese ions as cofactors. A parallel Kennedy pathway forms phosphatidylethanolamine from ethanolamine - the only difference being a different enzyme, ethanolamine-phosphate cytidylyltransferase, catalyzing the second step. Phosphatidylethanolamine is also synthesized from phosphatidylserine in the mitochondrial membrane by phosphatidylserine decarboxylase. Phosphatidylethanolamine funnels into the methylation pathway in which phosphatidylethanolamine N-methyltransferase (PEMT) then catalyzes three sequential N-methylation steps to convert phosphatidylethanolamine to phosphatidylcholine. PEMT uses S-adenosyl-L-methionine as a methyl donor.

Steps
1. PS(22:0/20:3(8Z,11Z,14Z)) => PE(22:0/20:3(8Z,11Z,14Z)) + Carbon dioxide; enzyme: Phosphatidylserine decarboxylase proenzyme (PISD)
2. PE(22:0/20:3(8Z,11Z,14Z)) + S-Adenosylmethionine => S-Adenosylhomocysteine + PE-NMe(22:0/20:3(8Z,11Z,14Z)); enzyme: Phosphatidylethanolamine N-methyltransferase (PEMT)
3. PE-NMe(22:0/20:3(8Z,11Z,14Z)) + S-Adenosylmethionine => S-Adenosylhomocysteine + PE-NMe2(22:0/20:3(8Z,11Z,14Z)); enzyme: Phosphatidylethanolamine N-methyltransferase (PEMT); EC 2.1.1.71
4. PE-NMe2(22:0/20:3(8Z,11Z,14Z)) + S-Adenosylmethionine => S-Adenosylhomocysteine + PC(22:0/20:3(8Z,11Z,14Z)); enzyme: Phosphatidylethanolamine N-methyltransferase (PEMT); EC 2.1.1.71
5. Ethanolamine + Adenosine triphosphate => Adenosine diphosphate + Hydrogen Ion + O-Phosphoethanolamine; enzyme: Choline kinase alpha (CHKA); EC 2.7.1.82
6. Cytidine triphosphate + O-Phosphoethanolamine => CDP-Ethanolamine + Pyrophosphate; enzyme: Ethanolamine-phosphate cytidylyltransferase (PCYT2); EC 2.7.7.14
7. CDP-Ethanolamine + DG(22:0/20:3(8Z,11Z,14Z)/0:0) => Cytidine monophosphate + PE(22:0/20:3(8Z,11Z,14Z)); enzyme: Choline/ethanolaminephosphotransferase 1 (CEPT1)
8. Choline + Adenosine triphosphate => Adenosine diphosphate + Phosphorylcholine; enzyme: Choline kinase alpha (CHKA)
9. Cytidine triphosphate + Phosphorylcholine => CDP-Choline + Pyrophosphate; enzyme: Choline-phosphate cytidylyltransferase A (PCYT1A); EC 2.7.7.15
10. CDP-Choline + DG(22:0/20:3(8Z,11Z,14Z)/0:0) => Cytidine monophosphate + PC(22:0/20:3(8Z,11Z,14Z)) + Hydrogen Ion; enzyme: Choline/ethanolaminephosphotransferase 1 (CEPT1)

Proteins
Phosphatidylethanolamine N-methyltransferase (PEMT, Q9UBM1); Phosphatidylserine decarboxylase proenzyme (PISD, Q9UG56); Ethanolamine-phosphate cytidylyltransferase (PCYT2, Q99447); Choline/ethanolaminephosphotransferase 1 (CEPT1, Q9Y6K0); Choline kinase alpha (CHKA, P35790); Choline-phosphate cytidylyltransferase A (PCYT1A, P49585)

Metabolites
Adenosine diphosphate; Adenosine triphosphate; CDP-Choline; CDP-Ethanolamine; Carbon dioxide; Choline; Cytidine monophosphate; Cytidine triphosphate; DG(22:0/20:3(8Z,11Z,14Z)/0:0); Ethanolamine; Hydrogen Ion; O-Phosphoethanolamine; PC(22:0/20:3(8Z,11Z,14Z)); PE(22:0/20:3(8Z,11Z,14Z)); PE-NMe(22:0/20:3(8Z,11Z,14Z)); PE-NMe2(22:0/20:3(8Z,11Z,14Z)); PS(22:0/20:3(8Z,11Z,14Z)); Phosphorylcholine; Pyrophosphate; S-Adenosylhomocysteine; S-Adenosylmethionine

References
PMID 19915674, PMID 22791820, PMID 10893425, PMID 24387990, PMID 24387991, PMID 7918629, PMID 9083101, PMID 14702039